Fructose and mannose metabolism in Enterococcus faecalis B69486
Subsystem of AGORA2 Enterococcus faecalis B69486, a genome-scale metabolic model of Enterococcus faecalis B69486, version 2.01. It holds 11 reactions and 9 genes.

- D-Fructose 1-phosphate <-> Dihydroxyacetone phosphate + D-Glyceraldehyde in the cytosol. D-Fructose 1-Phosphate D-Glyceraldehyde-3-Phosphate-Lyase (EC 4.1.2.13), encoded by Q99_RS12260.
- L-Rhamnulose 1-phosphate <-> Dihydroxyacetone phosphate + (S)-lactaldehyde in the cytosol. Rhamnulose-1-phosphate aldolase (EC 4.1.2.19), encoded by Q99_RS16165.
- ATP + D-Mannose -> ADP + H+ + D-Mannose 6-phosphate in the cytosol. Hexokinase (D-Mannose:ATP) (EC 2.7.1.1, 2.7.1.7), no gene assigned.
- D-Mannose 6-phosphate <-> D-Fructose 6-phosphate in the cytosol. Mannose-6-Phosphate Isomerase (EC 5.3.1.8), encoded by Q99_RS05775.
- D-Mannitol 1-phosphate + NAD+ <-> D-Fructose 6-phosphate + H+ + NADH in the cytosol. mannitol-1-phosphate 5-dehydrogenase (EC 1.1.1.17), encoded by Q99_RS16270.
- NAD+ + D-Sorbitol 6-phosphate <-> D-Fructose 6-phosphate + H+ + NADH in the cytosol. sorbitol-6-phosphate dehydrogenase (EC 1.1.1.140), encoded by Q99_RS17305.
- D-Mannose 1-phosphate <-> D-Mannose 6-phosphate in the cytosol. Phosphomannomutase (EC 5.4.2.8), encoded by Q99_RS06395.
- L-Rhamnose <-> L-Rhamnulose in the cytosol. L-rhamnose isomerase (EC 5.3.1.14), encoded by Q99_RS16170.
- ATP + L-Rhamnulose -> ADP + H+ + L-Rhamnulose 1-phosphate in the cytosol. rhamnulokinase (EC 2.7.1.5), encoded by Q99_RS16175.
- D-glucose <-> D-Fructose in the cytosol. xylose isomerase (EC 5.3.1.5), encoded by Q99_RS15535.
- ATP + D-Fructose -> ADP + D-Fructose 6-phosphate + H+ in the cytosol. Hexokinase (D-Fructose:ATP) (EC 2.7.1.1, 2.7.1.4), no gene assigned.